De Novo Triacylglycerol Biosynthesis TG(22:0/15:0/22:1(13Z)) (PW171040)

Organism: Rattus norvegicus
Category: Metabolic
Propagated by homology from PW020383

Description
A triglyceride (TG, triacylglycerol, TAG, or triacylglyceride) is an ester derived from glycerol and three fatty acids. Triglycerides are the main constituents of body fat in humans and other animals, as well as vegetable fat. They are also present in the blood to enable the bidirectional transference of adipose fat and blood glucose from the liver, and are a major component of human skin oils. (Wikipedia) De novo biosynthesis of triglycerides is also known as the phosphatidic acid pathway, and it is mainly associated with the liver and adipose tissue. All membrane-localized enzymes are coloured dark green in the image. First, dihydroxyacetone phosphate (or glycerone phosphate) from glycolysis is used by the cytosolic enzyme glycerol-3-phosphate dehydrogenase [NAD(+)] to synthesize sn-glycerol 3-phosphate. Second, the mitochondrial outer membrane enzyme glycerol-3-phosphate acyltransferase esterifies an acyl-group to the sn-1 position of sn-glycerol 3-phosphate to form 1-acyl-sn-glycerol 3-phosphate (lysophosphatidic acid or LPA). The next three steps are localized to the endoplasmic reticulum membrane. The enzyme 1-acyl-sn-glycerol-3-phosphate acyltransferase converts LPA into phosphatidic acid (1,2-diacyl-sn-glycerol 3-phosphate) by esterifying an acyl-group to the sn-2 position of the glycerol backbone. Next, magnesium-dependent phosphatidate phosphatase catalyzes the conversion of phosphatidic acid into diacylglycerol. Last, the enzyme diacylglycerol O-acyltransferase synthesizes triacylglycerol from diacylglycerol and a fatty acyl-CoA.

Reactions among these elements
1. Dihydroxyacetone phosphate + NADH => Glycerol 3-phosphate + NAD; catalysed by Glycerol-3-phosphate dehydrogenase [NAD(+)], cytoplasmic
2. Docosanoyl-CoA + Glycerol 3-phosphate => Coenzyme A + LysoPA(22:0/0:0); catalysed by Glycerol-3-phosphate acyltransferase (Gpat2)
3. LysoPA(22:0/0:0) + Pentadecanoyl-CoA => Coenzyme A + PA(22:0/15:0); catalysed by 1-Acyl-sn-glycerol-3-phosphate acyltransferase
4. PA(22:0/15:0) + Water => DG(22:0/15:0/0:0) + Phosphate; catalysed by Phosphatidate phosphatase
5. DG(22:0/15:0/0:0) + Erucoyl-CoA => TG(22:0/15:0/22:1(13Z)) + Coenzyme A; catalysed by Diacylglycerol O-acyltransferase

Proteins
Glycerol-3-phosphate dehydrogenase [NAD(+)], cytoplasmic (Gpd1, Q5I0F4)

Metabolites
Coenzyme A; DG(22:0/15:0/0:0); Dihydroxyacetone phosphate; Docosanoyl-CoA; Erucoyl-CoA; Glycerol 3-phosphate; Hydrogen Ion; LysoPA(22:0/0:0); NAD; NADH; PA(22:0/15:0); Pentadecanoyl-CoA; Phosphate; TG(22:0/15:0/22:1(13Z)); Water